AGORA2 Escherichia coli KTE28: Glutathione metabolism
Organism: Escherichia coli KTE28
12 reactions and 22 genes.

1. Alanyl Aminopeptidase (Cys-Gly) (AMPTASECG), EC 3.4.11.1, 3.4.11.2, 3.4.11.23, 3.4.13.-, 3.4.13.18
   L-cysteinylglycine + H2O → L-cysteine + Glycine  (cytosol)
   Genes: (WP_001018194.1 or WEO_RS22095) or WEO_RS00690 or WEO_RS10215 or WEO_RS18665 or WEO_RS21660 or WEO_RS19165 or WEO_RS09625 or (WEO_RS19165 or WEO_RS00380)

2. Gamma-Glutamylcysteine Synthetase (GLUCYS), EC 6.3.2.2
   ATP + L-cysteine + L-glutamate → ADP + gamma-L-Glutamyl-L-cysteine + H+ + phosphate  (cytosol)
   Genes: WP_001526735.1 or WP_000611804.1 or WEO_RS09050

3. Glutathione Synthetase (GTHS), EC 6.3.2.3
   ATP + gamma-L-Glutamyl-L-cysteine + Glycine → ADP + Reduced glutathione + H+ + phosphate  (cytosol)
   Genes: WEO_RS07680 or WP_000593260.1

4. Glutathione: 15-HPETE oxidoreductase (GOR)
   15(S)-HPETE(1-) + 2 Reduced glutathione ⇌ Oxidized glutathione + H2O + (15S)-15-Hydroxy-5,8,11-cis-13-trans-eicosatetraenoate  (cytosol)
   Genes: WEO_RS13990 or WP_001154187.1

5. glutathione disulfide reductase (GTHRD), EC 1.8.1.7
   2 Reduced glutathione + NADP+ ⇌ Oxidized glutathione + H+ + NADPH  (cytosol)
   Genes: WEO_RS04850

6. Glutathione Peroxidase (GTHP), EC 1.11.1.9
   2 Reduced glutathione + Hydrogen peroxide → Oxidized glutathione + 2 H2O  (cytosol)
   Genes: (WEO_RS13990 or WP_001154187.1) or (WEO_RS13990 or WP_001154187.1)

7. Glutathione:poly(4-glutamyl-cysteinyl)glycine 4-glutamylcysteinyltransferase (PGCGGCT)
   (gamma-Glutamylcysteine)n-glycine + Reduced glutathione ⇌ [Glu(-Cys)]n+1-Gly + Glycine  (cytosol)
   Genes: WP_001525849.1

8. 5-Oxoproline Amidohydrolase (ATP-Hydrolysing) (Ir) (OPAHir), EC 3.5.2.9
   5-oxoprolinate + ATP + 2 H2O → ADP + L-glutamate + H+ + phosphate  (cytosol)
   Genes: WEO_RS07725 or WP_000105562.1

9. (5-Glutamyl)-peptide:amino-acid 5-glutamyltransferase (5GLUP5T1), EC 2.3.2.2
   L-3-Cyanoalanine + L-glutamate + H+ ⇌ gamma-Glutamyl-beta-cyanoalanine + H2O  (cytosol)
   Genes: WEO_RS05130

10. (5-Glutamyl)-peptide:amino-acid 5-glutamyltransferase (5GLUP5T2), EC 2.3.2.2
   L-3-Cyanoalanine + L-glutamate + 2 H+ → gamma-Glutamyl-3-aminopropiononitrile + CO2 + H2O  (cytosol)
   Genes: WEO_RS05130

11. Gamma-glutamyltransferase (GGTA), EC 2.3.2.2
   L-cysteinylglycine + L-glutamate → Reduced glutathione + H2O  (cytosol)
   Genes: WEO_RS05130

12. trypanothione:hydroperoxide oxidoreductase (TPTHOR)
   N1,N8-Bis(glutathionyl)spermidine + Hydroperoxide ⇌ H2O + ROH + Trypanothione disulfide  (cytosol)
   Genes: WP_001068682.1

Genes: WEO_RS05130, WP_001018194.1, WEO_RS22095, WEO_RS00690, WEO_RS10215, WEO_RS18665, WEO_RS21660, WEO_RS19165, WEO_RS09625, WEO_RS00380, WP_001526735.1, WP_000611804.1, WEO_RS09050, WEO_RS13990, WP_001154187.1, WEO_RS04850, WEO_RS07680, WP_000593260.1, WEO_RS07725, WP_000105562.1, WP_001525849.1, WP_001068682.1